One subsystem of S100_minglc_871_04-11-2021 (andreas-wagner-uzh/community-assembly-2022), a genome-scale metabolic model of an organism or community that the file does not name: 3 reactions.
The model file names no subsystems; reactions are grouped by the subsystem or pathway that their identifiers have in BiGG, VMH, KEGG or MetaCyc, so a group may be only a fragment of its pathway.

reaction | equation | compartment | EC | gene rule | PMID
Pyrophosphate:oxaloacetate carboxy-lyase (transphosphorylating) | PPi + Oxaloacetate <=> Phosphate + CO2 + Phosphoenolpyruvate | cytosol | - | - | -
Acetyl phosphate phosphohydrolase | H2O + actp => Phosphate + Acetate | cytosol | - | - | -
(S)-Lactate acetaldehyde-lyase | for + Acetaldehyde => lac-L | cytosol | - | - | -

Subsystem: Pyruvate metabolism